Metabolic pathways - Microbacterium binotii (part 7 of 7)
KEGG pathway mbin01100
Organism: Microbacterium binotii (Prokaryotes > Bacteria > Actinomycetota > Microbacterium)
Derived from the reference map by orthology, which does not show that the pathway is active here.
Only part of this genome's gene assignments is listed here.

Further reactions:
* sn-Glycerol 3-phosphate <=> Glycerone phosphate. sn-Glycerol 3-phosphate + NAD+ <=> Glycerone phosphate + NADH + H+ (R00842, EC 1.1.1.94). Catalysed by glycerol-3-phosphate dehydrogenase (NAD(P)+): LXM64_07460.
* sn-Glycerol 3-phosphate <=> Glycerone phosphate. sn-Glycerol 3-phosphate + NADP+ <=> Glycerone phosphate + NADPH + H+ (R00844, EC 1.1.1.94). Catalysed by glycerol-3-phosphate dehydrogenase (NAD(P)+): LXM64_07460.
* sn-Glycerol 3-phosphate <=> Glycerol. ATP + Glycerol <=> ADP + sn-Glycerol 3-phosphate (R00847, EC 2.7.1.30). Catalysed by glycerol kinase: glpK (LXM64_11405).
* sn-Glycerol 3-phosphate <=> Glycerone phosphate. sn-Glycerol 3-phosphate + FAD <=> Glycerone phosphate + FADH2 (R00848, EC 1.1.5.3). Catalysed by glycerol-3-phosphate dehydrogenase: LXM64_02125, LXM64_11395.
* N-Acetyl-D-glucosamine 6-phosphate <=> D-Glucosamine 6-phosphate. N-Acetyl-D-glucosamine 6-phosphate + H2O <=> D-Glucosamine 6-phosphate + Acetate (R02059, EC 3.5.1.25). Catalysed by N-acetylglucosamine-6-phosphate deacetylase: nagA (LXM64_12480).
* 1-Aminocyclopropane-1-carboxylate <=> 2-Oxobutanoate. 1-Aminocyclopropane-1-carboxylate + H2O <=> 2-Oxobutanoate + Ammonia (R00997, EC 3.5.99.7). Catalysed by 1-aminocyclopropane-1-carboxylate deaminase: LXM64_11325.
* Lactosylceramide <=> Globotriaosylceramide. H2O + Globotriaosylceramide <=> D-Galactose + Lactosylceramide (R05961, EC 3.2.1.22). Catalysed by alpha-galactosidase: LXM64_13040, LXM64_13955.
* Globotriaosylceramide <=> Globoside. H2O + Globoside <=> N-Acetyl-D-galactosamine + Globotriaosylceramide (R05963, EC 3.2.1.52). Catalysed by hexosaminidase: LXM64_12475.
* GM3 <=> GM2. GM2 + H2O <=> GM3 + N-Acetyl-D-galactosamine (R06004, EC 3.2.1.52). Catalysed by hexosaminidase: LXM64_12475.
* Pectate <=> D-Galacturonate. Pectate + H2O <=> D-Galacturonate + Pectate (R01982, EC 3.2.1.15). Catalysed by polygalacturonase: LXM64_07290.
* CDP-diacylglycerol <=> Phosphatidylglycerophosphate. CDP-diacylglycerol + sn-Glycerol 3-phosphate <=> CMP + Phosphatidylglycerophosphate (R01801, EC 2.7.8.5). Catalysed by CDP-diacylglycerol---glycerol-3-phosphate 3-phosphatidyltransferase: pgsA (LXM64_10910).
* Cardiolipin <=> Phosphatidylglycerol. 2 Phosphatidylglycerol <=> Cardiolipin + Glycerol (R07390, EC 2.7.8.-). Catalysed by cardiolipin synthase A/B: cls (LXM64_01475).
* D-Glucose 6-phosphate <=> D-Glucose. ATP + D-Glucose <=> ADP + D-Glucose 6-phosphate (R00299, EC 2.7.1.2). Catalysed by glucokinase: LXM64_10090, LXM64_12500.
* D-Glucose 6-phosphate <=> D-Fructose 6-phosphate (R00771, EC 5.3.1.9). Catalysed by glucose-6-phosphate isomerase: pgi, LXM64_08150.
* Lactosylceramide sulfate <=> Gangliotriaosylceramide-II3 sulfate. Gangliotriaosylceramide-II3 sulfate + H2O <=> Lactosylceramide sulfate + N-Acetyl-D-galactosamine (R12963, EC 3.2.1.52). Catalysed by hexosaminidase: LXM64_12475.
* Cys-Gly <=> Glycine + L-Cysteine. Cys-Gly + H2O <=> L-Cysteine + Glycine (R00899, EC 3.4.11.1, 3.4.11.2). Catalysed by leucyl aminopeptidase: LXM64_09090; aminopeptidase N: pepN (LXM64_07895).
* R-S-Cysteinylglycine <=> S-Substituted L-cysteine. R-S-Cysteinylglycine + H2O <=> S-Substituted L-cysteine + Glycine (R04951, EC 3.4.11.1, 3.4.11.2). Catalysed by leucyl aminopeptidase: LXM64_09090; aminopeptidase N: pepN.
* Glutathione disulfide <=> Glutathione. Hydrogen peroxide + 2 Glutathione <=> Glutathione disulfide + 2 H2O (R00274, EC 1.11.1.9). Catalysed by glutathione peroxidase: LXM64_09355.
* L-Fuculose 1-phosphate <=> Glycerone phosphate. L-Fuculose 1-phosphate <=> Glycerone phosphate + (S)-Lactaldehyde (R02262, EC 4.1.2.17). Catalysed by L-fuculose-phosphate aldolase: LXM64_02115.
* Peptide <=> L-Proline. Peptide + H2O <=> L-Proline + Peptide (R00135, EC 3.4.11.5). Catalysed by proline iminopeptidase: pip (LXM64_01265).
* 4-Carboxy-4-hydroxy-2-oxoadipate <=> Oxaloacetate. 4-Carboxy-4-hydroxy-2-oxoadipate <=> Oxaloacetate + Pyruvate (R00350, EC 4.1.3.17). Catalysed by 4-hydroxy-4-methyl-2-oxoglutarate aldolase: LXM64_15065.
* L-Asparagine <=> L-Aspartate. L-Asparagine + H2O <=> L-Aspartate + Ammonia (R00485, EC 3.5.1.1). Catalysed by L-asparaginase: LXM64_07270.
* ITP <=> IMP. ITP + H2O <=> IMP + Diphosphate (R00720, EC 3.6.1.66). Catalysed by XTP/dITP diphosphohydrolase: rdgB.
* ITP <=> IDP. ATP + IDP <=> ADP + ITP (R00722, EC 2.7.4.6). Catalysed by nucleoside-diphosphate kinase: ndk.
* Ethanol <=> Acetaldehyde. Ethanol + NAD+ <=> Acetaldehyde + NADH + H+ (R00754, EC 1.1.1.1). Catalysed by acetaldehyde dehydrogenase / alcohol dehydrogenase: adhE.
* D-Sorbitol <=> D-Fructose. D-Sorbitol + NAD+ <=> D-Fructose + NADH + H+ (R00875, EC 1.1.1.14). Catalysed by L-iditol 2-dehydrogenase: LXM64_14885.
* Dolichyl phosphate D-mannose <=> GDP-mannose + Dolichyl phosphate. GDP-mannose + Dolichyl phosphate <=> GDP + Dolichyl phosphate D-mannose (R01009, EC 2.4.1.83). Catalysed by dolichol-phosphate mannosyltransferase: LXM64_01300, LXM64_12030.
* D-Ribose <=> D-Ribose 5-phosphate. ATP + D-Ribose <=> ADP + D-Ribose 5-phosphate (R01051, EC 2.7.1.15). Catalysed by ribokinase: LXM64_00190, LXM64_15360, LXM64_15520.
* ADP-ribose <=> D-Ribose 5-phosphate. ADP-ribose + H2O <=> AMP + D-Ribose 5-phosphate (R01054, EC 3.6.1.13, 3.6.1.-). Catalysed by ADP-ribose diphosphatase: LXM64_10940.
* Butanal <=> Butanoyl-CoA. Butanal + CoA + NAD+ <=> Butanoyl-CoA + NADH + H+ (R01172, EC 1.2.1.10). Catalysed by acetaldehyde dehydrogenase / alcohol dehydrogenase: adhE.
* O-Acetyl-L-homoserine <=> L-Homocysteine. O-Acetyl-L-homoserine + Hydrogen sulfide <=> L-Homocysteine + Acetate (R01287, EC 2.5.1.49). Catalysed by O-acetylhomoserine (thiol)-lyase: LXM64_03810, LXM64_07435, LXM64_11715.
* 5-Methylcytosine <=> Thymine. 5-Methylcytosine + H2O <=> Thymine + Ammonia (R01411, EC 3.5.4.1). Catalysed by cytosine/creatinine deaminase: LXM64_12450.
* 1,4-beta-D-Xylan <=> D-Xylose. D-Xylose + 1,4-beta-D-Xylan <=> 1,4-beta-D-Xylan + H2O (R01433, EC 3.2.1.37). Catalysed by xylan 1,4-beta-xylosidase: LXM64_02195.
* D-Xylose <=> D-Xylulose (R01432, EC 5.3.1.5). Catalysed by xylose isomerase: xylA.
* D-Xylose <=> Xylitol. Xylitol + Oxygen <=> D-Xylose + Hydrogen peroxide (R07152, EC 1.1.3.41). Catalysed by alditol oxidase: LXM64_06975.
* Deoxycytidine <=> dCMP. dCMP + H2O <=> Deoxycytidine + Orthophosphate (R01664, EC 3.1.3.5). Catalysed by 5'-nucleotidase: LXM64_15155.
* Pyridoxal <=> Pyridoxamine. Pyridoxamine + H2O + Oxygen <=> Pyridoxal + Ammonia + Hydrogen peroxide (R01710, EC 1.4.3.5). Catalysed by pyridoxamine 5'-phosphate oxidase: LXM64_02990, LXM64_12435.
* Pyridoxal <=> Pyridoxine. Pyridoxine + Oxygen <=> Pyridoxal + Hydrogen peroxide (R01711, EC 1.4.3.5). Catalysed by pyridoxamine 5'-phosphate oxidase: LXM64_02990, LXM64_12435.
* O-Acetyl-L-homoserine <=> L-Homoserine. Acetyl-CoA + L-Homoserine <=> CoA + O-Acetyl-L-homoserine (R01776, EC 2.3.1.31). Catalysed by homoserine O-acetyltransferase/O-succinyltransferase: LXM64_11720.
* Quinate <=> 3-Dehydroquinate. Quinate + NAD+ <=> 3-Dehydroquinate + NADH + H+ (R01872, EC 1.1.1.24). Catalysed by quinate/shikimate dehydrogenase (NAD+): LXM64_08715.
* O-Acetyl-L-homoserine <=> L-Homocysteine. O-Acetyl-L-homoserine + Thiosulfate + Thioredoxin + H+ <=> L-Homocysteine + Sulfite + Thioredoxin disulfide + Acetate (R02026). Catalysed by cystathionine gamma-synthase: LXM64_13480; O-acetylhomoserine (thiol)-lyase: LXM64_03810, LXM64_07435, LXM64_11715.
* D-Mannitol 1-phosphate <=> D-Fructose 6-phosphate. D-Mannitol 1-phosphate + NAD+ <=> D-Fructose 6-phosphate + NADH + H+ (R00758, EC 1.1.1.17). Catalysed by mannitol-1-phosphate 5-dehydrogenase: LXM64_12225.
* Nicotinamide-beta-riboside <=> Nicotinamide. Nicotinamide-beta-riboside + Orthophosphate <=> Nicotinamide + alpha-D-Ribose 1-phosphate (R02294, EC 2.4.2.1). Catalysed by purine-nucleoside phosphorylase: LXM64_12180.
* Nicotinamide-beta-riboside <=> Nicotinamide D-ribonucleotide. Nicotinamide D-ribonucleotide + H2O <=> Nicotinamide-beta-riboside + Orthophosphate (R02323, EC 3.1.3.5). Catalysed by 5'-nucleotidase: LXM64_15155.
* Nicotinamide D-ribonucleotide <=> NAD+. NAD+ + H2O <=> AMP + Nicotinamide D-ribonucleotide (R00103, EC 3.6.1.22). Catalysed by NAD+ diphosphatase: nudC.
* Nicotinamide D-ribonucleotide <=> NAD+. ATP + Nicotinamide D-ribonucleotide <=> Diphosphate + NAD+ (R00137, EC 2.7.7.18). Catalysed by nicotinate-nucleotide adenylyltransferase: nadD.
* Nicotinamide D-ribonucleotide <=> Nicotinate D-ribonucleotide. Nicotinamide D-ribonucleotide + H2O <=> Nicotinate D-ribonucleotide + Ammonia (R02322, EC 3.5.1.42). Catalysed by nicotinamide-nucleotide amidase: LXM64_07385, LXM64_10905.
* Deoxycytidine <=> Deoxyuridine. Deoxycytidine + H2O <=> Deoxyuridine + Ammonia (R02485, EC 3.5.4.5). Catalysed by cytidine deaminase: LXM64_12250.
* Deoxyuridine <=> dUMP. ATP + Deoxyuridine <=> ADP + dUMP (R02099, EC 2.7.1.21). Catalysed by thymidine kinase: LXM64_04545.
* Deoxyuridine <=> dUMP. dUMP + H2O <=> Deoxyuridine + Orthophosphate (R02102, EC 3.1.3.5). Catalysed by 5'-nucleotidase: LXM64_15155.
* Deoxyuridine <=> Uracil. Deoxyuridine + Orthophosphate <=> Uracil + 2-Deoxy-D-ribose 1-phosphate (R02484, EC 2.4.2.3, 2.4.2.4, 2.4.2.1). Catalysed by uridine phosphorylase: LXM64_00860; thymidine phosphorylase: LXM64_12245; purine-nucleoside phosphorylase: LXM64_12180.
* Mannitol <=> D-Mannitol 1-phosphate. Protein N(pi)-phospho-L-histidine + Mannitol <=> Protein histidine + D-Mannitol 1-phosphate (R02704, EC 2.7.1.197). Catalysed by mannitol PTS system EIIA component: LXM64_12220; mannitol PTS system EIICBA or EIICB component: LXM64_12215.
* beta-D-Fructose 6-phosphate <=> alpha-D-Glucose 6-phosphate. alpha-D-Glucose 6-phosphate <=> beta-D-Fructose 6-phosphate (R02740, EC 5.3.1.9). Catalysed by glucose-6-phosphate isomerase: pgi, LXM64_08150.
* 2-Deoxy-D-ribose 5-phosphate <=> D-Glyceraldehyde 3-phosphate. 2-Deoxy-D-ribose 5-phosphate <=> D-Glyceraldehyde 3-phosphate + Acetaldehyde (R01066, EC 4.1.2.4). Catalysed by deoxyribose-phosphate aldolase: deoC (LXM64_00215), deoC (LXM64_08030).
* 2-Deoxy-D-ribose 5-phosphate <=> Deoxyribose. 2-Deoxy-D-ribose 5-phosphate + ADP <=> Deoxyribose + ATP (R02750, EC 2.7.1.15). Catalysed by ribokinase: LXM64_00190, LXM64_15360, LXM64_15520.
* 3-Oxoacyl-[acyl-carrier protein] <=> (3R)-3-Hydroxyacyl-[acyl-carrier protein]. (3R)-3-Hydroxyacyl-[acyl-carrier protein] + NADP+ <=> 3-Oxoacyl-[acyl-carrier protein] + NADPH + H+ (R02767, EC 1.1.1.100). Catalysed by 3-oxoacyl-[acyl-carrier protein] reductase: LXM64_05715, LXM64_08260.
* UDP-N-acetylmuramoyl-L-alanine <=> UDP-N-acetylmuramoyl-L-alanyl-D-glutamate. ATP + UDP-N-acetylmuramoyl-L-alanine + D-Glutamate <=> ADP + Orthophosphate + UDP-N-acetylmuramoyl-L-alanyl-D-glutamate (R02783, EC 6.3.2.9). Catalysed by UDP-N-acetylmuramoylalanine--D-glutamate ligase: murD (LXM64_10020).
* UDP-N-acetylmuramoyl-L-alanyl-gamma-D-glutamyl-L-lysine <=> UDPMurNAc(oyl-L-Ala-D-gamma-Glu-L-Lys-D-Ala-D-Ala). ATP + UDP-N-acetylmuramoyl-L-alanyl-gamma-D-glutamyl-L-lysine + D-Alanyl-D-alanine <=> ADP + Orthophosphate + UDPMurNAc(oyl-L-Ala-D-gamma-Glu-L-Lys-D-Ala-D-Ala) (R04573, EC 6.3.2.10). Catalysed by UDP-N-acetylmuramoyl-tripeptide--D-alanyl-D-alanine ligase: LXM64_10030.
* UDPMurNAc(oyl-L-Ala-D-gamma-Glu-L-Lys-D-Ala-D-Ala) <=> MurAc(oyl-L-Ala-D-gamma-Glu-L-Lys-D-Ala-D-Ala)-diphospho-undecaprenol. UDPMurNAc(oyl-L-Ala-D-gamma-Glu-L-Lys-D-Ala-D-Ala) + di-trans,poly-cis-Undecaprenyl phosphate <=> UMP + MurAc(oyl-L-Ala-D-gamma-Glu-L-Lys-D-Ala-D-Ala)-diphospho-undecaprenol (R05629, EC 2.7.8.13). Catalysed by phospho-N-acetylmuramoyl-pentapeptide-transferase: mraY.
* MurAc(oyl-L-Ala-D-gamma-Glu-L-Lys-D-Ala-D-Ala)-diphospho-undecaprenol <=> Undecaprenyl-diphospho-N-acetylmuramoyl-(N-acetylglucosamine)-L-alanyl-gamma-D-glutamyl-L-lysyl-D-alanyl-D-alanine. MurAc(oyl-L-Ala-D-gamma-Glu-L-Lys-D-Ala-D-Ala)-diphospho-undecaprenol + UDP-N-acetyl-alpha-D-glucosamine <=> Undecaprenyl-diphospho-N-acetylmuramoyl-(N-acetylglucosamine)-L-alanyl-gamma-D-glutamyl-L-lysyl-D-alanyl-D-alanine + UDP (R05662, EC 2.4.1.227). Catalysed by UDP-N-acetylglucosamine--N-acetylmuramyl-(pentapeptide) pyrophosphoryl-undecaprenol N-acetylglucosamine transferase: LXM64_10010.
* Undecaprenyl-diphospho-N-acetylmuramoyl-(N-acetylglucosamine)-L-alanyl-gamma-D-glutamyl-L-lysyl-D-alanyl-D-alanine <=> Undecaprenyl-diphospho-N-acetylmuramoyl-(N-acetylglucosamine)-L-alanyl-D-isoglutaminyl-L-lysyl-D-alanyl-D-alanine. ATP + Undecaprenyl-diphospho-N-acetylmuramoyl-(N-acetylglucosamine)-L-alanyl-gamma-D-glutamyl-L-lysyl-D-alanyl-D-alanine + Ammonia <=> ADP + Orthophosphate + Undecaprenyl-diphospho-N-acetylmuramoyl-(N-acetylglucosamine)-L-alanyl-D-isoglutaminyl-L-lysyl-D-alanyl-D-alanine (R05030, EC 6.3.5.13). Catalysed by lipid II isoglutaminyl synthase (glutamine-hydrolysing): LXM64_09075.
* XTP <=> Xanthosine 5'-phosphate. XTP + H2O <=> Xanthosine 5'-phosphate + Diphosphate (R02720, EC 3.6.1.66). Catalysed by XTP/dITP diphosphohydrolase: rdgB.
* Pantetheine <=> Pantetheine 4'-phosphate. ATP + Pantetheine <=> ADP + Pantetheine 4'-phosphate (R02971, EC 2.7.1.33). Catalysed by type I pantothenate kinase: coaA.
* 3-Mercaptolactate <=> Mercaptopyruvate. 3-Mercaptolactate + NAD+ <=> Mercaptopyruvate + NADH + H+ (R03104, EC 1.1.1.27). Catalysed by L-lactate dehydrogenase: LXM64_01765.
* UDP-N-acetylmuramoyl-L-alanine <=> UDP-N-acetylmuramate. ATP + UDP-N-acetylmuramate + L-Alanine <=> ADP + Orthophosphate + UDP-N-acetylmuramoyl-L-alanine (R03193, EC 6.3.2.8). Catalysed by UDP-N-acetylmuramate--alanine ligase: murC (LXM64_10000).
* O-Acetyl-L-homoserine <=> L-Cystathionine. O-Acetyl-L-homoserine + L-Cysteine <=> L-Cystathionine + Acetate (R03217, EC 2.5.1.48). Catalysed by cystathionine gamma-synthase: LXM64_13480.
* 2-Carboxy-2,5-dihydro-5-oxofuran-2-acetate <=> 3-Carboxy-cis,cis-muconate (R03307, EC 5.5.1.2). Catalysed by 3-carboxy-cis,cis-muconate cycloisomerase: LXM64_14665.
* 3-Carboxy-cis,cis-muconate <=> 3,4-Dihydroxybenzoate. 3,4-Dihydroxybenzoate + Oxygen <=> 3-Carboxy-cis,cis-muconate (R01631, EC 1.13.11.3). Catalysed by protocatechuate 3,4-dioxygenase, alpha subunit: pcaG (LXM64_14670); protocatechuate 3,4-dioxygenase, beta subunit: pcaH (LXM64_14675).
* 2-Carboxy-2,5-dihydro-5-oxofuran-2-acetate <=> 2-Oxo-2,3-dihydrofuran-5-acetate. 2-Carboxy-2,5-dihydro-5-oxofuran-2-acetate <=> 2-Oxo-2,3-dihydrofuran-5-acetate + CO2 (R03470, EC 4.1.1.44). Catalysed by 4-carboxymuconolactone decarboxylase: pcaC (LXM64_14655).
* Carbamate <=> Carbamoyl phosphate. ATP + Carbamate <=> ADP + Carbamoyl phosphate (R01395, EC 6.3.5.5). Catalysed by carbamoyl-phosphate synthase large subunit: carB; carbamoyl-phosphate synthase small subunit: carA.
* D-Allose 6-phosphate <=> D-Allulose 6-phosphate (R09030, EC 5.3.1.6). Catalysed by ribose 5-phosphate isomerase B: LXM64_07905.
* L-Selenocysteine <=> L-Alanine + Hydrogen selenide. L-Selenocysteine + Reduced acceptor <=> Hydrogen selenide + L-Alanine + Acceptor (R03599, EC 4.4.1.16). Catalysed by cysteine desulfurase / selenocysteine lyase: LXM64_00570, LXM64_10515.
* Phylloquinone <=> Phylloquinol. Phylloquinone + NADH + H+ <=> Phylloquinol + NAD+ (R03816, EC 1.6.5.2). Catalysed by NAD(P)H dehydrogenase (quinone): LXM64_00390.
* Glutaminyl-tRNA <=> L-Glutamyl-tRNA(Gln). Glutaminyl-tRNA + L-Glutamate + Orthophosphate + ADP <=> L-Glutamyl-tRNA(Gln) + L-Glutamine + ATP + H2O (R03905, EC 6.3.5.7). Catalysed by aspartyl-tRNA(Asn)/glutamyl-tRNA(Gln) amidotransferase subunit A: gatA (LXM64_07760); aspartyl-tRNA(Asn)/glutamyl-tRNA(Gln) amidotransferase subunit B: gatB (LXM64_07765); aspartyl-tRNA(Asn)/glutamyl-tRNA(Gln) amidotransferase subunit C: gatC (LXM64_07755).
* 3-Hydroxyisovaleryl-CoA <=> 3-Methylcrotonyl-CoA. 3-Hydroxyisovaleryl-CoA <=> 3-Methylcrotonyl-CoA + H2O (R04137, EC 4.2.1.17). Catalysed by enoyl-CoA hydratase: LXM64_14165.
* Globoside <=> alpha-D-Galactosyl-(1->4)-beta-D-galactosyl-(1->4)-beta-D-glucosyl-(1<->1)-ceramide. alpha-D-Galactosyl-(1->4)-beta-D-galactosyl-(1->4)-beta-D-glucosyl-(1<->1)-ceramide + N-Acetyl-D-galactosamine <=> Globoside + H2O (R04184, EC 3.2.1.52). Catalysed by hexosaminidase: LXM64_12475.
* alpha-D-Galactosyl-(1->4)-beta-D-galactosyl-(1->4)-beta-D-glucosyl-(1<->1)-ceramide <=> Lactosylceramide. alpha-D-Galactosyl-(1->4)-beta-D-galactosyl-(1->4)-beta-D-glucosyl-(1<->1)-ceramide + H2O <=> D-Galactose + Lactosylceramide (R03618, EC 3.2.1.22). Catalysed by alpha-galactosidase: LXM64_13040, LXM64_13955.
* (2S,3S)-3-Hydroxy-2-methylbutanoyl-CoA <=> 2-Methylbut-2-enoyl-CoA. (2S,3S)-3-Hydroxy-2-methylbutanoyl-CoA <=> 2-Methylbut-2-enoyl-CoA + H2O (R04204, EC 4.2.1.17). Catalysed by enoyl-CoA hydratase: LXM64_14165.
* 2-Methylbut-2-enoyl-CoA <=> (S)-2-Methylbutanoyl-CoA. (S)-2-Methylbutanoyl-CoA + Acceptor <=> 2-Methylbut-2-enoyl-CoA + Reduced acceptor (R03172, EC 1.3.8.7). Catalysed by acyl-CoA dehydrogenase: LXM64_01160.
* (1E)-4-Oxobut-1-ene-1,2,4-tricarboxylate <=> (1E,3E)-4-Hydroxybuta-1,3-diene-1,2,4-tricarboxylate (R07839, EC 5.3.2.8). Catalysed by 4-oxalomesaconate tautomerase: LXM64_15070.
* 4-Hydroxyphenylethanol <=> 4-Hydroxyphenylacetaldehyde. 4-Hydroxyphenylethanol + NAD+ <=> 4-Hydroxyphenylacetaldehyde + NADH + H+ (R04304, EC 1.1.1.90). Catalysed by aryl-alcohol dehydrogenase: LXM64_00635, LXM64_14805.
* O-1-Alk-1-enyl-2-acyl-sn-glycero-3-phosphoethanolamine <=> 1-Alkenyl-2-acylglycerol. O-1-Alk-1-enyl-2-acyl-sn-glycero-3-phosphoethanolamine + H2O <=> 1-Alkenyl-2-acylglycerol + Ethanolamine phosphate (R07381, EC 3.1.4.3). Catalysed by phospholipase C: LXM64_08320.
* 4-Carboxy-4-hydroxy-2-oxoadipate <=> (1E)-4-Oxobut-1-ene-1,2,4-tricarboxylate. 4-Carboxy-4-hydroxy-2-oxoadipate <=> (1E)-4-Oxobut-1-ene-1,2,4-tricarboxylate + H2O (R04478, EC 4.2.1.83). Catalysed by 4-oxalomesaconate hydratase: LXM64_15060.
* N-Acetyl-D-galactosaminyl-(N-acetylneuraminyl)-D-galactosyl-D-glucosylceramide <=> GM3. N-Acetyl-D-galactosaminyl-(N-acetylneuraminyl)-D-galactosyl-D-glucosylceramide + H2O <=> GM3 + N-Acetyl-D-galactosamine (R04586, EC 3.2.1.52). Catalysed by hexosaminidase: LXM64_12475.
* Cortolone <=> Tetrahydrocortisone. Cortolone + NAD+ <=> Tetrahydrocortisone + NADH + H+ (R04831, EC 1.1.1.53). Catalysed by 3alpha(or 20beta)-hydroxysteroid dehydrogenase: LXM64_06175.
* Cortol <=> Urocortisol. Cortol + NAD+ <=> Urocortisol + NADH + H+ (R04834, EC 1.1.1.53). Catalysed by 3alpha(or 20beta)-hydroxysteroid dehydrogenase: LXM64_06175.
* Pregnanediol <=> Pregnanolone. Pregnanediol + NAD+ <=> Pregnanolone + NADH + H+ (R04847, EC 1.1.1.53). Catalysed by 3alpha(or 20beta)-hydroxysteroid dehydrogenase: LXM64_06175.
* L-Selenocysteine <=> L-Selenocystathionine. O-Phosphorylhomoserine + L-Selenocysteine <=> L-Selenocystathionine + Orthophosphate (R04944, EC 2.5.1.48). Catalysed by cystathionine gamma-synthase: LXM64_13480.
* L-Selenocystathionine <=> Selenohomocysteine. L-Selenocystathionine + H2O <=> Selenohomocysteine + Ammonia + Pyruvate (R04941, EC 4.4.1.13). Catalysed by cysteine-S-conjugate beta-lyase: LXM64_00475, LXM64_08205, LXM64_13450.
* Selenohomocysteine <=> L-Selenomethionine. Selenohomocysteine + 5-Methyltetrahydropteroyltri-L-glutamate <=> L-Selenomethionine + Tetrahydropteroyltri-L-glutamate (R09365, EC 2.1.1.14). Catalysed by 5-methyltetrahydropteroyltriglutamate--homocysteine methyltransferase: LXM64_03710.
* L-Selenomethionine <=> Selenomethionyl-tRNA(Met). ATP + L-Selenomethionine + tRNA(Met) <=> AMP + Diphosphate + Selenomethionyl-tRNA(Met) (R04773, EC 6.1.1.10). Catalysed by methionyl-tRNA synthetase: metG (LXM64_05635).
* L-Selenocysteine <=> L-Selenocystathionine. O-Succinyl-L-homoserine + L-Selenocysteine <=> L-Selenocystathionine + Succinate (R04946, EC 2.5.1.48). Catalysed by cystathionine gamma-synthase: LXM64_13480.
* GA2 <=> Lactosylceramide. GA2 + H2O <=> Lactosylceramide + N-Acetyl-D-galactosamine (R03492, EC 3.2.1.52). Catalysed by hexosaminidase: LXM64_12475.
* trans-3-Chloroallyl aldehyde <=> trans-3-Chloro-2-propene-1-ol. trans-3-Chloro-2-propene-1-ol + NAD+ <=> trans-3-Chloroallyl aldehyde + NADH + H+ (R05233, EC 1.1.1.1). Catalysed by acetaldehyde dehydrogenase / alcohol dehydrogenase: adhE.
* cis-3-Chloroallyl aldehyde <=> cis-3-Chloro-2-propene-1-ol. cis-3-Chloro-2-propene-1-ol + NAD+ <=> cis-3-Chloroallyl aldehyde + NADH + H+ (R05234, EC 1.1.1.1). Catalysed by acetaldehyde dehydrogenase / alcohol dehydrogenase: adhE.
* 4-Chlorocatechol <=> 5-Chloro-2-hydroxymuconic semialdehyde. 4-Chlorocatechol + Oxygen <=> 5-Chloro-2-hydroxymuconic semialdehyde (R05406, EC 1.13.11.2). Catalysed by catechol 2,3-dioxygenase: LXM64_01880; catechol 2,3-dioxygenase: LXM64_09805.
* L-Allothreonine <=> Glycine. L-Allothreonine <=> Glycine + Acetaldehyde (R06171, EC 4.1.2.48). Catalysed by threonine aldolase: LXM64_02335.
* (R)-Lipoate <=> Lipoyl-AMP. ATP + (R)-Lipoate <=> Diphosphate + Lipoyl-AMP (R07770, EC 6.3.1.20). Catalysed by lipoate---protein ligase: LXM64_13980.
* Linamarin <=> Acetone cyanohydrin. Linamarin + H2O <=> Acetone cyanohydrin + beta-D-Glucose (R10040, EC 3.2.1.21). Catalysed by beta-glucosidase: LXM64_03940, LXM64_09530, LXM64_09535, LXM64_09545, LXM64_13960; beta-glucosidase: LXM64_00965, LXM64_03080.
* (S)-2-Aminobutanoate <=> 2-Oxobutanoate. (S)-2-Aminobutanoate + 2-Oxoglutarate <=> 2-Oxobutanoate + L-Glutamate (R10991, EC 2.6.1.42). Catalysed by branched-chain amino acid aminotransferase: LXM64_07215.
* (R)-Lipoate <=> Enzyme N6-(lipoyl)lysine. ATP + (R)-Lipoate + [Lipoyl-carrier protein]-L-lysine <=> Protein N6-(lipoyl)lysine + AMP + Diphosphate (R11143, EC 6.3.1.20). Catalysed by lipoate---protein ligase: LXM64_13980.
* (R)-Lipoate <=> Lipoylprotein. ATP + (R)-Lipoate + Glycine cleavage system H <=> Lipoylprotein + AMP + Diphosphate (R12433, EC 6.3.1.20). Catalysed by lipoate---protein ligase: LXM64_13980.
* Dihydrolipoate <=> Dihydrolipoyl-AMP. ATP + Dihydrolipoate <=> Dihydrolipoyl-AMP + Diphosphate (R12434). Catalysed by lipoate---protein ligase: LXM64_13980.
* Daidzin <=> Daidzein. Daidzin + H2O <=> Daidzein + beta-D-Glucose (R13051, EC 3.2.1.21). Catalysed by beta-glucosidase: LXM64_03940, LXM64_09530, LXM64_09535, LXM64_09545, LXM64_13960; beta-glucosidase: LXM64_00965, LXM64_03080.
* Acyl-[acyl-carrier protein] + Malonyl-[acyl-carrier protein] <=> 3-Oxoacyl-[acyl-carrier protein] + CO2 + Acyl-carrier protein (R02768, EC 2.3.1.179). Catalysed by 3-oxoacyl-[acyl-carrier-protein] synthase II: LXM64_09280.

Other genes on the map:
* atpB (LXM64_11485): F-type H+-transporting ATPase subunit a [K02108]
* atpE (LXM64_11480): F-type H+-transporting ATPase subunit c [K02110]
* atpA (LXM64_11465): F0F1 ATP synthase subunit alpha [K02111; EC 7.1.2.2, 7.2.2.1]
* atpD (LXM64_11455): F0F1 ATP synthase subunit beta [K02112; EC 7.1.2.2, 7.2.2.1]
* ctaD (LXM64_09900): cytochrome c oxidase subunit I [K02274; EC 7.1.1.9]
* coxB (LXM64_09905): cytochrome c oxidase subunit II [K02275; EC 7.1.1.9]
* LXM64_09860: heme-copper oxidase subunit III [K02276; EC 7.1.1.9]
* nagB (LXM64_12495): glucosamine-6-phosphate deaminase [K02564; EC 3.5.99.6]
* LXM64_10035: penicillin-binding protein 2 [K03587; EC 3.4.16.4]
* LXM64_05880: FAD-dependent oxidoreductase [K03885; EC 1.6.5.9]
* LXM64_09865: cytochrome c [K03889; EC 7.1.1.8]
* LXM64_09870: Rieske 2Fe-2S domain-containing protein [K03890; EC 7.1.1.8]
* LXM64_09875: cytochrome bc complex cytochrome b subunit [K03891; EC 7.1.1.8]
* LXM64_00160: penicillin-binding protein 2 [K05364]
* LXM64_03765: serine hydrolase [K07258; EC 3.4.16.4]
* LXM64_14270: D-alanyl-D-alanine carboxypeptidase [K07258; EC 3.4.16.4]
* LXM64_01150: M15 family metallopeptidase [K07260; EC 3.4.17.14]
* LXM64_04975: M15 family metallopeptidase [K07260; EC 3.4.17.14]
* LXM64_15115: M15 family metallopeptidase [K07260; EC 3.4.17.14]
* LXM64_14925: aminomethyl transferase family protein [K15066; EC 2.1.1.341]
* LXM64_14970: aminomethyl transferase family protein [K15066; EC 2.1.1.341]
* LXM64_15040: aminomethyl transferase family protein [K15066; EC 2.1.1.341]
* LXM64_15055: aminomethyl transferase family protein [K15066; EC 2.1.1.341]
* LXM64_01285: DoxX family protein [K16937; EC 1.8.5.2]
* LXM64_09895: cytochrome c oxidase subunit 4 [K27109; EC 7.1.1.9]

Modules complete in this genome:
* Valine/isoleucine biosynthesis, pyruvate => valine / 2-oxobutanoate => isoleucine (M00019)
* Serine biosynthesis, glycerate-3P => serine (M00020)
* Cysteine biosynthesis, serine => cysteine (M00021)
* Shikimate pathway, phosphoenolpyruvate + erythrose-4P => chorismate (M00022)
* GABA (gamma-Aminobutyrate) shunt (M00027)
* C10-C20 isoprenoid biosynthesis, bacteria (M00364)
* C10-C20 isoprenoid biosynthesis, archaea (M00365)
* Histidine biosynthesis, PRPP => histidine (M00026)
* Ornithine biosynthesis, glutamate => ornithine (M00028)
* De novo purine biosynthesis, PRPP + glutamine => IMP (M00048)
* Adenine ribonucleotide biosynthesis, IMP => ADP,ATP (M00049)
* Guanine ribonucleotide biosynthesis, IMP => GDP,GTP (M00050)
* Pyrimidine ribonucleotide biosynthesis, UMP => UDP/UTP,CDP/CTP (M00052)
* Deoxyribonucleotide biosynthesis, ADP/GDP/CDP/UDP => dATP/dGTP/dCTP/dUTP (M00053)
* beta-Oxidation, acyl-CoA synthesis (M00086)
* Succinate dehydrogenase, prokaryotes (M00149)
* Citrate cycle, first carbon oxidation, oxaloacetate => 2-oxoglutarate (M00010)
* Citrate cycle, second carbon oxidation, 2-oxoglutarate => oxaloacetate (M00011)
* Glyoxylate cycle (M00012)
* Glycolysis, core module involving three-carbon compounds (M00002)
* Gluconeogenesis, oxaloacetate => fructose-6P (M00003)
* Pentose phosphate pathway (Pentose phosphate cycle) (M00004)
* PRPP biosynthesis, ribose-5P => PRPP (M00005)
* Pentose phosphate pathway, oxidative phase, glucose-6P => ribulose-5P (M00006)
* Glycolysis (Embden-Meyerhof pathway), glucose => pyruvate (M00001)
* NAD biosynthesis, aspartate => quinolinate => NAD (M00115)
* Pentose phosphate pathway, non-oxidative phase, fructose-6P => ribose-5P (M00007)
* Citrate cycle (TCA cycle, Krebs cycle) (M00009)
* Proline biosynthesis, glutamate => proline (M00015)
* Lysine biosynthesis, succinyl-DAP pathway, aspartate => lysine (M00016)
* Methionine biosynthesis, aspartate => homoserine => methionine (M00017)
* Threonine biosynthesis, aspartate => homoserine => threonine (M00018)
* Coenzyme A biosynthesis, pantothenate => CoA (M00120)
* C5 isoprenoid biosynthesis, mevalonate pathway (M00095)
* C5 isoprenoid biosynthesis, non-mevalonate pathway (M00096)
* Cytochrome bc1 complex respiratory unit (M00151)
* Cytochrome c oxidase, prokaryotes (M00155)
* UDP-Glc biosynthesis, Glc => UDP-Glc (M00549)
* Glycine cleavage system (M00621)
* Galactose degradation, Leloir pathway, galactose => alpha-D-glucose-1P (M00632)
* UDP-Gal biosynthesis, Gal => UDP-Gal (M00554)
* Isoleucine biosynthesis, threonine => 2-oxobutanoate => isoleucine (M00570)
* F-type ATPase, prokaryotes and chloroplasts (M00157)
* Phosphate acetyltransferase-acetate kinase pathway, acetyl-CoA => acetate (M00579)
* Leucine biosynthesis, 2-oxoisovalerate => 2-oxoisocaproate (M00432)
* CAM (Crassulacean acid metabolism), dark (M00168)
* Pyruvate oxidation, pyruvate => acetyl-CoA (M00307)
* Arginine biosynthesis, ornithine => arginine (M00844)
* dTDP-L-Rha biosynthesis, Glc-1P => dTDP-L-Rha (M00793)
* Pyrimidine deoxyribonucleotide biosynthesis, UDP => dTTP (M00938)
* Proline degradation, proline => glutamate (M00970)
* UDP-GlcNAc biosynthesis, prokaryotes, Fru-6P => UDP-GlcNAc (M00909)
* Pyridoxal phosphate biosynthesis, R5P + glyceraldehyde-3P + glutamine => pyridoxal-P (M00916)
* Thiamine salvage pathway, HMP/HET => TMP (M00899)
* UDP-MurNAc biosynthesis, Fru-6P => UDP-MurNAc (M00995)
* GDP-L-Fuc biosynthesis, GDP-Man => GDP-L-Fuc (M01016)
* Ornithine-ammonia cycle (M00978)
* UDP-Galf biosynthesis, UDP-Glc => UDP-Galf (M01004)
* Methylcitrate cycle (M00982)
* GDP-Man biosynthesis, Fru-6P => GDP-Man (M01000)

Related pathways:
* Glycolysis / Gluconeogenesis; Citrate cycle (TCA cycle); Pentose phosphate pathway; Pentose and glucuronate interconversions; Fructose and mannose metabolism; Galactose metabolism; Ascorbate and aldarate metabolism; Fatty acid biosynthesis; Fatty acid degradation; Ubiquinone and other terpenoid-quinone biosynthesis; Oxidative phosphorylation; Arginine biosynthesis; Purine metabolism; Pyrimidine metabolism; Alanine, aspartate and glutamate metabolism; Glycine, serine and threonine metabolism; Monobactam biosynthesis; Cysteine and methionine metabolism; Valine, leucine and isoleucine degradation; Valine, leucine and isoleucine biosynthesis; Lysine biosynthesis; Lysine degradation; Penicillin and cephalosporin biosynthesis; Arginine and proline metabolism; Carbapenem biosynthesis; Histidine metabolism; Tyrosine metabolism; Phenylalanine metabolism; Benzoate degradation; Tryptophan metabolism; Phenylalanine, tyrosine and tryptophan biosynthesis; Novobiocin biosynthesis; beta-Alanine metabolism; Taurine and hypotaurine metabolism; Selenocompound metabolism; Cyanoamino acid metabolism; D-Amino acid metabolism; Glutathione metabolism; Starch and sucrose metabolism; Other glycan degradation; Other types of O-glycan biosynthesis; Mannose type O-glycan biosynthesis; Amino sugar and nucleotide sugar metabolism; Streptomycin biosynthesis; Polyketide sugar unit biosynthesis; Acarbose and validamycin biosynthesis; O-Antigen nucleotide sugar biosynthesis; O-Antigen repeat unit biosynthesis; Exopolysaccharide biosynthesis; Peptidoglycan biosynthesis; Teichoic acid biosynthesis; Glycerolipid metabolism; Inositol phosphate metabolism; Glycerophospholipid metabolism; alpha-Linolenic acid metabolism; Sphingolipid metabolism; Pyruvate metabolism; Xylene degradation; Toluene degradation; Chloroalkane and chloroalkene degradation; Naphthalene degradation; Aminobenzoate degradation; Glyoxylate and dicarboxylate metabolism; Propanoate metabolism; Styrene degradation; Butanoate metabolism; C5-Branched dibasic acid metabolism; One carbon pool by folate; Methane metabolism; Carbon fixation by Calvin cycle; Other carbon fixation pathways; Thiamine metabolism; Riboflavin metabolism; Vitamin B6 metabolism; Nicotinate and nicotinamide metabolism; Pantothenate and CoA biosynthesis; Biotin metabolism; Lipoic acid metabolism; Folate biosynthesis; Porphyrin metabolism; Terpenoid backbone biosynthesis; Pinene, camphor and geraniol degradation; Nitrogen metabolism; Sulfur metabolism; Caprolactam degradation; Degradation of flavonoids; Biosynthesis of various plant secondary metabolites; Biosynthesis of unsaturated fatty acids
